SRR9206312.asm1 (Gibbons-Lab/2021_microbiome_course_data): Transport, Inner Membrane (part 2 of 2)
Organism: an organism or community that the file does not name
223 reactions and 82 genes.
The model file names no subsystems; reactions are grouped by the subsystem or pathway that their identifiers have in BiGG, VMH, KEGG or MetaCyc, so a group may be only a fragment of its pathway.

123. Phosphatidate transport via ABC system (n-C14:1, periplasm)
   ATP [cytosol] + H2O [cytosol] + 1,2-ditetradec-7-enoyl-sn-glycerol 3-phosphate [cytosol] -> ADP [cytosol] + H+ [cytosol] + 1,2-ditetradec-7-enoyl-sn-glycerol 3-phosphate [periplasm] + Phosphate [cytosol]
   Genes: k141_92_32

124. Phosphatidate transport via ABC system (n-C16:0, periplasm)
   ATP [cytosol] + H2O [cytosol] + 1,2-dihexadecanoyl-sn-glycerol 3-phosphate [cytosol] -> ADP [cytosol] + H+ [cytosol] + 1,2-dihexadecanoyl-sn-glycerol 3-phosphate [periplasm] + Phosphate [cytosol]
   Genes: k141_92_32

125. Phosphatidate transport via ABC system (n-C16:1, periplasm)
   ATP [cytosol] + H2O [cytosol] + 1,2-dihexadec-9-enoyl-sn-glycerol 3-phosphate [cytosol] -> ADP [cytosol] + H+ [cytosol] + 1,2-dihexadec-9-enoyl-sn-glycerol 3-phosphate [periplasm] + Phosphate [cytosol]
   Genes: k141_92_32

126. Phosphatidate transport via ABC system (n-C18:0, periplasm)
   ATP [cytosol] + H2O [cytosol] + 1,2-dioctadecanoyl-sn-glycerol 3-phosphate [cytosol] -> ADP [cytosol] + H+ [cytosol] + 1,2-dioctadecanoyl-sn-glycerol 3-phosphate [periplasm] + Phosphate [cytosol]
   Genes: k141_92_32

127. Phosphatidate transport via ABC system (n-C18:1, periplasm)
   ATP [cytosol] + H2O [cytosol] + 1,2-dioctadec-11-enoyl-sn-glycerol 3-phosphate [cytosol] -> ADP [cytosol] + H+ [cytosol] + 1,2-dioctadec-11-enoyl-sn-glycerol 3-phosphate [periplasm] + Phosphate [cytosol]
   Genes: k141_92_32

128. Phosphatidylethanolamine transport via ABC system (n-C12:0, periplasm)
   ATP [cytosol] + H2O [cytosol] + Phosphatidylethanolamine (didodecanoyl, n-C12:0) [cytosol] -> ADP [cytosol] + H+ [cytosol] + Phosphatidylethanolamine (didodecanoyl, n-C12:0) [periplasm] + Phosphate [cytosol]
   Genes: k141_92_32

129. Phosphatidylethanolamine transport via ABC system (n-C14:0, periplasm)
   ATP [cytosol] + H2O [cytosol] + Phosphatidylethanolamine (ditetradecanoyl, n-C14:0) [cytosol] -> ADP [cytosol] + H+ [cytosol] + Phosphatidylethanolamine (ditetradecanoyl, n-C14:0) [periplasm] + Phosphate [cytosol]
   Genes: k141_92_32

130. Phosphatidylethanolamine transport via ABC system (n-C14:1, periplasm)
   ATP [cytosol] + H2O [cytosol] + Phosphatidylethanolamine (ditetradec-7-enoyl, n-C14:1) [cytosol] -> ADP [cytosol] + H+ [cytosol] + Phosphatidylethanolamine (ditetradec-7-enoyl, n-C14:1) [periplasm] + Phosphate [cytosol]
   Genes: k141_92_32

131. Phosphatidylethanolamine transport via ABC system (n-C16:0, periplasm)
   ATP [cytosol] + H2O [cytosol] + Phosphatidylethanolamine (dihexadecanoyl, n-C16:0) [cytosol] -> ADP [cytosol] + H+ [cytosol] + Phosphatidylethanolamine (dihexadecanoyl, n-C16:0) [periplasm] + Phosphate [cytosol]
   Genes: k141_92_32

132. Phosphatidylethanolamine transport via ABC system (n-C16:1, periplasm)
   ATP [cytosol] + H2O [cytosol] + Phosphatidylethanolamine (dihexadec-9enoyl, n-C16:1) [cytosol] -> ADP [cytosol] + H+ [cytosol] + Phosphatidylethanolamine (dihexadec-9enoyl, n-C16:1) [periplasm] + Phosphate [cytosol]
   Genes: k141_92_32

133. Phosphatidylethanolamine transport via ABC system (n-C18:0, periplasm)
   ATP [cytosol] + H2O [cytosol] + Phosphatidylethanolamine (dioctadecanoyl, n-C18:0) [cytosol] -> ADP [cytosol] + H+ [cytosol] + Phosphatidylethanolamine (dioctadecanoyl, n-C18:0) [periplasm] + Phosphate [cytosol]
   Genes: k141_92_32

134. Phosphatidylethanolamine transport via ABC system (n-C18:1, periplasm)
   ATP [cytosol] + H2O [cytosol] + Phosphatidylethanolamine (dioctadec-11-enoyl, n-C18:1) [cytosol] -> ADP [cytosol] + H+ [cytosol] + Phosphatidylethanolamine (dioctadec-11-enoyl, n-C18:1) [periplasm] + Phosphate [cytosol]
   Genes: k141_92_32

135. Phosphatidylglycerol transport via ABC system (n-C12:0, periplasm)
   ATP [cytosol] + H2O [cytosol] + Phosphatidylglycerol (didodecanoyl, n-C12:0) [cytosol] -> ADP [cytosol] + H+ [cytosol] + Phosphatidylglycerol (didodecanoyl, n-C12:0) [periplasm] + Phosphate [cytosol]
   Genes: k141_92_32

136. Phosphatidylglycerol transport via ABC system (n-C14:0, periplasm)
   ATP [cytosol] + H2O [cytosol] + Phosphatidylglycerol (ditetradecanoyl, n-C14:0) [cytosol] -> ADP [cytosol] + H+ [cytosol] + Phosphatidylglycerol (ditetradecanoyl, n-C14:0) [periplasm] + Phosphate [cytosol]
   Genes: k141_92_32

137. Phosphatidylglycerol transport via ABC system (n-C14:1, periplasm)
   ATP [cytosol] + H2O [cytosol] + Phosphatidylglycerol (ditetradec-7-enoyl, n-C14:1) [cytosol] -> ADP [cytosol] + H+ [cytosol] + Phosphatidylglycerol (ditetradec-7-enoyl, n-C14:1) [periplasm] + Phosphate [cytosol]
   Genes: k141_92_32

138. Phosphatidylglycerol transport via ABC system (n-C16:0, periplasm)
   ATP [cytosol] + H2O [cytosol] + Phosphatidylglycerol (dihexadecanoyl, n-C16:0) [cytosol] -> ADP [cytosol] + H+ [cytosol] + Phosphatidylglycerol (dihexadecanoyl, n-C16:0) [periplasm] + Phosphate [cytosol]
   Genes: k141_92_32

139. Phosphatidylglycerol transport via ABC system (n-C16:1, periplasm)
   ATP [cytosol] + H2O [cytosol] + Phosphatidylglycerol (dihexadec-9-enoyl, n-C16:1) [cytosol] -> ADP [cytosol] + H+ [cytosol] + Phosphatidylglycerol (dihexadec-9-enoyl, n-C16:1) [periplasm] + Phosphate [cytosol]
   Genes: k141_92_32

140. Phosphatidylglycerol transport via ABC system (n-C18:0, periplasm)
   ATP [cytosol] + H2O [cytosol] + Phosphatidylglycerol (dioctadecanoyl, n-C18:0) [cytosol] -> ADP [cytosol] + H+ [cytosol] + Phosphatidylglycerol (dioctadecanoyl, n-C18:0) [periplasm] + Phosphate [cytosol]
   Genes: k141_92_32

141. Phosphatidylglycerol transport via ABC system (n-C18:1, periplasm)
   ATP [cytosol] + H2O [cytosol] + Phosphatidylglycerol (dioctadec-11-enoyl, n-C18:1) [cytosol] -> ADP [cytosol] + H+ [cytosol] + Phosphatidylglycerol (dioctadec-11-enoyl, n-C18:1) [periplasm] + Phosphate [cytosol]
   Genes: k141_92_32

142. Phosphatidylglycerophosphate transport via ABC system (n-C12:0, periplasm)
   ATP [cytosol] + H2O [cytosol] + Phosphatidylglycerophosphate (didodecanoyl, n-C12:0) [cytosol] -> ADP [cytosol] + H+ [cytosol] + Phosphatidylglycerophosphate (didodecanoyl, n-C12:0) [periplasm] + Phosphate [cytosol]
   Genes: k141_92_32

143. Phosphatidylglycerophosphate transport via ABC system (n-C14:0, periplasm)
   ATP [cytosol] + H2O [cytosol] + Phosphatidylglycerophosphate (ditetradecanoyl, n-C14:0) [cytosol] -> ADP [cytosol] + H+ [cytosol] + Phosphatidylglycerophosphate (ditetradecanoyl, n-C14:0) [periplasm] + Phosphate [cytosol]
   Genes: k141_92_32

144. Phosphatidylglycerophosphate transport via ABC system (n-C14:1, periplasm)
   ATP [cytosol] + H2O [cytosol] + Phosphatidylglycerophosphate (ditetradec-7-enoyl, n-C14:1) [cytosol] -> ADP [cytosol] + H+ [cytosol] + Phosphatidylglycerophosphate (ditetradec-7-enoyl, n-C14:1) [periplasm] + Phosphate [cytosol]
   Genes: k141_92_32

145. Phosphatidylglycerophosphate transport via ABC system (n-C16:0, periplasm)
   ATP [cytosol] + H2O [cytosol] + Phosphatidylglycerophosphate (dihexadecanoyl, n-C16:0) [cytosol] -> ADP [cytosol] + H+ [cytosol] + Phosphatidylglycerophosphate (dihexadecanoyl, n-C16:0) [periplasm] + Phosphate [cytosol]
   Genes: k141_92_32

146. Phosphatidylglycerophosphate transport via ABC system (n-C16:1, periplasm)
   ATP [cytosol] + H2O [cytosol] + Phosphatidylglycerophosphate (dihexadec-9-enoyl, n-C16:1) [cytosol] -> ADP [cytosol] + H+ [cytosol] + Phosphatidylglycerophosphate (dihexadec-9-enoyl, n-C16:1) [periplasm] + Phosphate [cytosol]
   Genes: k141_92_32

147. Phosphatidylglycerophosphate transport via ABC system (n-C18:0, periplasm)
   ATP [cytosol] + H2O [cytosol] + Phosphatidylglycerophosphate (dioctadecanoyl, n-C18:0) [cytosol] -> ADP [cytosol] + H+ [cytosol] + Phosphatidylglycerophosphate (dioctadecanoyl, n-C18:0) [periplasm] + Phosphate [cytosol]
   Genes: k141_92_32

148. Phosphatidylglycerophosphate transport via ABC system (n-C18:1, periplasm)
   ATP [cytosol] + H2O [cytosol] + Phosphatidylglycerophosphate (dioctadec-11-enoyl, n-C18:1) [cytosol] -> ADP [cytosol] + H+ [cytosol] + Phosphatidylglycerophosphate (dioctadec-11-enoyl, n-C18:1) [periplasm] + Phosphate [cytosol]
   Genes: k141_92_32

149. Phosphate transport in via three Na+ symporter (periplasm)
   3 Sodium [periplasm] + Phosphate [periplasm] -> 3 Sodium [cytosol] + Phosphate [cytosol]
   Genes: k141_22_13

150. Inorganic diphosphatase (one proton translocation) (periplasm), EC 3.6.1.1
   H2O [cytosol] + Diphosphate [cytosol] -> H+ [periplasm] + 2 Phosphate [cytosol]
   Genes: k141_92_6

151. L-Prolinylglycine (Pro-Gly) transport via ABC system (periplasm)
   ATP [cytosol] + H2O [cytosol] + L-Prolinylglycine [periplasm] -> ADP [cytosol] + H+ [cytosol] + Phosphate [cytosol] + L-Prolinylglycine [cytosol]
   Genes: k141_30_208

152. L-proline transport via ABC system (periplasm)
   ATP [cytosol] + H2O [cytosol] + L-Proline [periplasm] -> ADP [cytosol] + H+ [cytosol] + Phosphate [cytosol] + L-Proline [cytosol]
   Genes: k141_37_5 or k141_58_34 or k141_77_55 or (k141_37_5 and k141_37_6) or (k141_37_5 and k141_37_6 and k141_37_7)

153. Putrescine transport via ABC system (periplasm), EC 3.6.3.31
   ATP [cytosol] + H2O [cytosol] + Putrescine [periplasm] -> ADP [cytosol] + H+ [cytosol] + Phosphate [cytosol] + Putrescine [cytosol]
   Genes: k141_13_27 or (k141_13_25 and k141_13_27) or (k141_13_25 and k141_91_38) or (k141_13_26 and k141_13_27) or (k141_13_25 and k141_13_26 and k141_13_27) or (k141_13_25 and k141_13_26 and k141_80_15) or (k141_13_25 and k141_13_26 and k141_91_38)

154. P methyltoluene passive diffusion
   P-methyltoluene [periplasm] -> P-methyltoluene [cytosol]

155. R 3 Hydroxyphenyl acid transport diffusion C100   periplasm
   3 Hydroxy 10 phenyldecanoic acid [periplasm] <-> 3 Hydroxy 10 phenyldecanoic acid [cytosol]

156. R 3 Hydroxyphenyl acid transport diffusion C50   periplasm
   3 Hydroxy 5 phenylpentanoic acic [periplasm] <-> 3 Hydroxy 5 phenylpentanoic acic [cytosol]

157. R 3 Hydroxyphenyl acid transport diffusion C60   periplasm
   3 Hydroxy 6 phenylhexanoic acid [periplasm] <-> 3 Hydroxy 6 phenylhexanoic acid [cytosol]

158. R 3 Hydroxyphenyl acid transport diffusion C70   periplasm
   3 Hydroxy 7 phenylheptanoic acid [periplasm] <-> 3 Hydroxy 7 phenylheptanoic acid [cytosol]

159. R 3 Hydroxyphenyl acid transport diffusion C80   periplasm
   3 Hydroxy 8 phenyloctanoic acid [periplasm] <-> 3 Hydroxy 8 phenyloctanoic acid [cytosol]

160. R 3 Hydroxyphenyl acid transport diffusion C90   periplasm
   3 Hydroxy 9 phenylnonanoic acid [periplasm] <-> 3 Hydroxy 9 phenylnonanoic acid [cytosol]

161. D-ribose transport via ABC system (periplasm), EC 3.6.3.17
   ATP [cytosol] + H2O [cytosol] + D-Ribose [periplasm] -> ADP [cytosol] + H+ [cytosol] + Phosphate [cytosol] + D-Ribose [cytosol]
   Genes: k141_134_4 or k141_38_27 or k141_92_11

162. L-rhamnose transport via proton symport (periplasm)
   H+ [periplasm] + L-Rhamnose [periplasm] -> H+ [cytosol] + L-Rhamnose [cytosol]
   Genes: k141_136_20

163. Salmochelin S4 transport via ABC system periplasm
   ATP [cytosol] + H2O [cytosol] + Salmochelin-S4 [cytosol] -> ADP [cytosol] + H+ [cytosol] + Phosphate [cytosol] + Salmochelin-S4 [periplasm]
   Genes: k141_92_32

164. Sulfite transport via ABC system (periplasm)
   ATP [cytosol] + H2O [cytosol] + Sulfite [periplasm] -> ADP [cytosol] + H+ [cytosol] + Phosphate [cytosol] + Sulfite [cytosol]
   Genes: k141_55_113

165. Sulfate transport via sodium symport
   Sodium [periplasm] + Sulfate [periplasm] -> Sodium [cytosol] + Sulfate [cytosol]
   Genes: k141_38_3

166. Sucrose transport via PEP:Pyr  (periplasm)
   Phosphoenolpyruvate [cytosol] + Sucrose [periplasm] -> Pyruvate [cytosol] + Sucrose 6-phosphate [cytosol]
   Genes: k141_123_42

167. D-tartrate transport via proton symport (3 H) (periplasm)
   3 H+ [periplasm] + D-tartrate [periplasm] -> 3 H+ [cytosol] + D-tartrate [cytosol]
   Genes: k141_33_7

168. Thymidine transport in via proton symport (periplasm)
   H+ [periplasm] + Thymidine [periplasm] -> H+ [cytosol] + Thymidine [cytosol]
   Genes: k141_53_56

169. L-threonine transport via ABC system (periplasm)
   ATP [cytosol] + H2O [cytosol] + L-Threonine [periplasm] -> ADP [cytosol] + H+ [cytosol] + Phosphate [cytosol] + L-Threonine [cytosol]
   Genes: k141_55_115 or (k141_38_27 and k141_55_115)

170. Trinitrotoluene transport via diffusion  periplasm to cytosol  irreversible
   2 4 6 Trinitrotoluene [periplasm] -> 2 4 6 Trinitrotoluene [cytosol]

171. Toluene transport via diffusion
   Toluene [periplasm] -> Toluene [cytosol]

172. Trehalose transport via PEP:Pyr PTS (periplasm), EC 2.7.1.69
   Phosphoenolpyruvate [cytosol] + Trehalose [periplasm] -> Pyruvate [cytosol] + Alpha,alpha'-Trehalose 6-phosphate [cytosol]
   Genes: k141_123_42

173. Tetracycline transport
   H+ [periplasm] + Tetracycline [periplasm] -> H+ [cytosol] + Tetracycline [cytosol]

174. Uric acid transporter
   H+ [periplasm] + Urate [periplasm] -> H+ [cytosol] + Urate [cytosol]
   Genes: k141_54_42

175. Uracil transport in via proton symport (periplasm)
   H+ [periplasm] + Uracil [periplasm] -> H+ [cytosol] + Uracil [cytosol]
   Genes: k141_127_122 or k141_54_42

176. Urea transport via facilitate diffusion (periplasm)
   Urea [periplasm] <-> Urea [cytosol]
   Genes: k141_119_177

177. Uridine transport in via proton symport (periplasm)
   H+ [periplasm] + Uridine [periplasm] -> H+ [cytosol] + Uridine [cytosol]
   Genes: k141_53_56

178. L-valine transport via ABC system (periplasm)
   ATP [cytosol] + H2O [cytosol] + L-Valine [periplasm] -> ADP [cytosol] + H+ [cytosol] + Phosphate [cytosol] + L-Valine [cytosol]
   Genes: k141_55_115 or k141_77_55 or (k141_38_27 and k141_55_115) or (k141_55_115 and k141_58_34)

179. Xanthine transport in via proton symport (periplasm)
   H+ [periplasm] + Xanthine [periplasm] -> H+ [cytosol] + Xanthine [cytosol]
   Genes: k141_127_122 or k141_54_42

180. Xanthosine transport via proton symport (periplasm)
   H+ [periplasm] + Xanthosine [periplasm] -> H+ [cytosol] + Xanthosine [cytosol]
   Genes: k141_53_56

181. D-xylose transport in via proton symport (periplasm)
   H+ [periplasm] + D-Xylose [periplasm] -> H+ [cytosol] + D-Xylose [cytosol]
   Genes: k141_149_37 or k141_53_120

182. 4-hydroxybenzoate transport out via antiporter
   4-Hydroxybenzoate [cytosol] + H+ [periplasm] -> 4-Hydroxybenzoate [periplasm] + H+ [cytosol]
   Genes: k141_61_1

183. UHBZ1t LPAREN pp RPAREN
   4-Hydroxybenzoate [periplasm] + H+ [periplasm] -> 4-Hydroxybenzoate [cytosol] + H+ [cytosol]

184. Autoinducer-2 ABC transporter
   ATP [cytosol] + H2O [cytosol] + (2R,4S)-2-methyl-2,3,3,4-tetrahydroxytetrahydrofuran [periplasm] -> ADP [cytosol] + H+ [cytosol] + (2R,4S)-2-methyl-2,3,3,4-tetrahydroxytetrahydrofuran [cytosol] + Phosphate [cytosol]
   Genes: k141_38_27

185. Quorum signal AI-2 exporter
   (2R,4S)-2-methyl-2,3,3,4-tetrahydroxytetrahydrofuran [cytosol] -> (2R,4S)-2-methyl-2,3,3,4-tetrahydroxytetrahydrofuran [periplasm]

186. L-arabinose transport via ABC system (periplasm), EC 3.6.3.17
   L-Arabinose [periplasm] + ATP [cytosol] + H2O [cytosol] -> ADP [cytosol] + L-Arabinose [cytosol] + H+ [cytosol] + Phosphate [cytosol]
   Genes: k141_134_4 or k141_72_182

187. L-arabinose transport via proton antiport (periplasm)
   L-Arabinose [cytosol] + H+ [periplasm] -> L-Arabinose [periplasm] + H+ [cytosol]
   Genes: k141_62_28

188. L-arabinose transport via proton symport (periplasm)
   L-Arabinose [periplasm] + H+ [periplasm] -> L-Arabinose [cytosol] + H+ [cytosol]
   Genes: k141_109_104

189. Arsenate reversible transport via symport (periplasm)
   Arsenate [periplasm] + H+ [periplasm] -> Arsenate [cytosol] + H+ [cytosol]
   Genes: k141_20_34

190. Arsenate transporter via sodium antiport (periplasm)
   Arsenate [cytosol] + Sodium [periplasm] -> Arsenate [periplasm] + Sodium [cytosol]
   Genes: k141_149_46

191. Cadmium (Cd+2) transport out via proton antiport (periplasm)
   Cadmium [cytosol] + H+ [periplasm] + Potassium [periplasm] -> Cadmium [periplasm] + H+ [cytosol] + Potassium [cytosol]
   Genes: k141_115_16 or (k141_127_128 and k141_134_8)

192. Ammonium transport out via K+ antiport (periplasm)
   Potassium [cytosol] + Ammonium [periplasm] -> Potassium [periplasm] + Ammonium [cytosol]
   Genes: k141_38_8

193. Cobalt transport out via proton antiporter (periplasm)
   Co2+ [cytosol] + H+ [periplasm] + Potassium [periplasm] -> Co2+ [periplasm] + H+ [cytosol] + Potassium [cytosol]
   Genes: k141_115_16 or (k141_127_128 and k141_134_8)

194. Iron(II) transport out via antiport (periplasm)
   Fe2+ [cytosol] + H+ [periplasm] + Potassium [periplasm] -> Fe2+ [periplasm] + H+ [cytosol] + Potassium [cytosol]
   Genes: k141_115_16 or (k141_127_128 and k141_134_8)

195. Iron (II) transport via ABC system (GTP) (periplasm)
   Fe2+ [periplasm] + GTP [cytosol] + H2O [cytosol] -> Fe2+ [cytosol] + GDP [cytosol] + H+ [cytosol] + Phosphate [cytosol]
   Genes: k141_66_10

196. H+/K+ gastric/non-gastric P-ATPase and ABC ATPase (periplasm), EC 3.6.3.10, 3.6.3.12
   ATP [cytosol] + H2O [cytosol] + Potassium [periplasm] -> ADP [cytosol] + H+ [periplasm] + Potassium [cytosol] + Phosphate [cytosol]
   Genes: k141_50_1 and k141_50_2 and k141_50_3

197. Nickel transport out via antiport (periplasm)
   H+ [periplasm] + Potassium [periplasm] + Nickel [cytosol] -> H+ [cytosol] + Potassium [cytosol] + Nickel [periplasm]
   Genes: k141_115_16 or (k141_127_128 and k141_134_8)

198. Zinc transport out via antiport (periplasm)
   H+ [periplasm] + Potassium [periplasm] + Zinc [cytosol] -> H+ [cytosol] + Potassium [cytosol] + Zinc [periplasm]
   Genes: k141_115_16 or (k141_127_128 and k141_134_8)

199. D-carnitine transport via ABC system (periplasm)
   ATP [cytosol] + D-Carnitine [periplasm] + H2O [cytosol] -> ADP [cytosol] + D-Carnitine [cytosol] + H+ [cytosol] + Phosphate [cytosol]
   Genes: (k141_37_5 and k141_37_6) or (k141_37_5 and k141_37_6 and k141_37_7)

200. L-carnitine/D-carnitine antiporter (periplasm)
   D-Carnitine [cytosol] + L-Carnitine [periplasm] -> D-Carnitine [periplasm] + L-Carnitine [cytosol]

201. Chromate transport via ABC system (periplasm)
   ATP [cytosol] + Chromate [periplasm] + H2O [cytosol] -> ADP [cytosol] + Chromate [cytosol] + H+ [cytosol] + Phosphate [cytosol]
   Genes: k141_55_113

202. Chromate transport out via proton antiport (cytoplasm to periplasm)
   Chromate [cytosol] + H+ [periplasm] -> Chromate [periplasm] + H+ [cytosol]
   Genes: k141_106_10

203. L-cysteine export via ABC system (cytoplasm to periplasm), EC 3.6.3.21
   ATP [cytosol] + L-Cysteine [cytosol] + H2O [cytosol] -> ADP [cytosol] + L-Cysteine [periplasm] + H+ [cytosol] + Phosphate [cytosol]
   Genes: k141_53_14 or k141_92_32 or (k141_13_42 and k141_19_23) or (k141_19_23 and k141_53_14) or (k141_19_23 and k141_92_32)

204. L-cysteine uptake via ABC system (periplasm), EC 3.6.3.21
   ATP [cytosol] + L-Cysteine [periplasm] + H2O [cytosol] -> ADP [cytosol] + L-Cysteine [cytosol] + H+ [cytosol] + Phosphate [cytosol]
   Genes: k141_92_11

205. D-arabinose transport via ABC system (periplasm)
   D Arabinose [periplasm] + ATP [cytosol] + H2O [cytosol] -> ADP [cytosol] + D Arabinose [cytosol] + H+ [cytosol] + Phosphate [cytosol]
   Genes: k141_72_182

206. D-arabinose transport via proton antiport (periplasm)
   D Arabinose [cytosol] + H+ [periplasm] -> D Arabinose [periplasm] + H+ [cytosol]
   Genes: k141_62_28

207. D-arabinose transport via proton symport (periplasm)
   D Arabinose [periplasm] + H+ [periplasm] -> D Arabinose [cytosol] + H+ [cytosol]
   Genes: k141_109_104

208. Glycine betaine transport via ABC system (periplasm)
   ATP [cytosol] + Glycine betaine [periplasm] + H2O [cytosol] -> ADP [cytosol] + Glycine betaine [cytosol] + H+ [cytosol] + Phosphate [cytosol]
   Genes: k141_37_5 or (k141_37_5 and k141_37_6) or (k141_37_5 and k141_37_6 and k141_37_7)

209. Glycine betaine transport via proton antiport (periplasm)
   Glycine betaine [cytosol] + H+ [periplasm] -> Glycine betaine [periplasm] + H+ [cytosol]

210. Glycine transport in via sodium symport (periplasm)
   Glycine [periplasm] + Sodium [periplasm] -> Glycine [cytosol] + Sodium [cytosol]
   Genes: k141_54_39

211. Glycine transport via facillitated diffusion
   Glycine [cytosol] <-> Glycine [periplasm]
   Genes: k141_119_177

212. Glutathione export via ABC system (cytoplasm to periplasm)
   ATP [cytosol] + Reduced glutathione [cytosol] + H2O [cytosol] -> ADP [cytosol] + Reduced glutathione [periplasm] + H+ [cytosol] + Phosphate [cytosol]
   Genes: k141_53_14 or k141_92_32 or (k141_13_42 and k141_19_23) or (k141_19_23 and k141_53_14) or (k141_19_23 and k141_92_32)

213. Reduced glutathione via ABC system (periplasm)
   ATP [cytosol] + Reduced glutathione [periplasm] + H2O [cytosol] -> ADP [cytosol] + Reduced glutathione [cytosol] + H+ [cytosol] + Phosphate [cytosol]
   Genes: k141_47_43

214. L-lysine transport via ABC system (periplasm), EC 3.6.3.21
   ATP [cytosol] + H2O [cytosol] + L-Lysine [periplasm] -> ADP [cytosol] + H+ [cytosol] + L-Lysine [cytosol] + Phosphate [cytosol]
   Genes: k141_55_113 or k141_92_11

215. L-lysine transport out via proton antiport (cytoplasm to periplasm)
   H+ [periplasm] + L-Lysine [cytosol] -> H+ [cytosol] + L-Lysine [periplasm]
   Genes: k141_127_86

216. Melibiose transport in via symport (periplasm)
   H+ [periplasm] + Melibiose [periplasm] -> H+ [cytosol] + Melibiose [cytosol]

217. Melibiose transport in via antiport (periplasm)
   H+ [periplasm] + Melibiose [cytosol] -> H+ [cytosol] + Melibiose [periplasm]
   Genes: k141_62_28

218. Manganese transport in via permease (no H+)
   Manganese [cytosol] -> Manganese [periplasm]
   Genes: k141_79_177

219. Manganese (Mn+2) transport in via proton symport (periplasm)
   H+ [periplasm] + Manganese [periplasm] -> H+ [cytosol] + Manganese [cytosol]
   Genes: k141_123_59 or k141_23_14

220. Protoheme transport via ABC system  periplasm to cytosol
   ATP [cytosol] + H2O [cytosol] + Protoheme [periplasm] -> ADP [cytosol] + H+ [cytosol] + Protoheme [cytosol] + Phosphate [cytosol]
   Genes: k141_121_59 and k141_58_87

221. Protoheme transport via ABC system (periplasm), EC 3.6.3.41
   ATP [cytosol] + H2O [cytosol] + Protoheme [cytosol] -> ADP [cytosol] + H+ [cytosol] + Protoheme [periplasm] + Phosphate [cytosol]
   Genes: k141_47_43

222. Spermidine transport via ABC system (periplasm), EC 3.6.3.31
   ATP [cytosol] + H2O [cytosol] + Spermidine [periplasm] -> ADP [cytosol] + H+ [cytosol] + Phosphate [cytosol] + Spermidine [cytosol]
   Genes: k141_13_27 or (k141_13_25 and k141_13_27) or (k141_13_26 and k141_13_27) or (k141_13_25 and k141_13_26 and k141_13_27)

223. Spermidine transport out via proton antiport (periplasm)
   H+ [periplasm] + Spermidine [cytosol] -> H+ [cytosol] + Spermidine [periplasm]